Biosynthesis of unsaturated fatty acids in Saccharomyces cerevisiae S288C
Subsystem of The Consensus Genome-Scale Metabolic Model of Yeast (hongzhonglu/digital_cell_course), a genome-scale metabolic model of Saccharomyces cerevisiae S288C. It holds 31 reactions and 7 genes.

- lauroyl-CoA + malonyl-CoA + H+ -> CO2 + CoA + 3-oxotetradecanoyl-CoA in the endoplasmic reticulum membrane. elongase I (3-oxotetradecanoyl-CoA) (EC 2.3.1.199), encoded by ELO1 [YJL196C]. PMID 22345606. MetaNetX MNXR122920.
- H+ + 3-oxotetradecanoyl-CoA + NADPH -> NADP(+) + (S)-3-hydroxytetradecanoyl-CoA in the endoplasmic reticulum membrane. B-ketoacyl-CoA reductase ((S)-3-hydroxytetradecanoyl-CoA) (EC 1.1.1.330), encoded by IFA38 [YBR159W]. PMID 22345606.
- (S)-3-hydroxytetradecanoyl-CoA <-> H2O + trans-tetradec-2-enoyl-CoA in the endoplasmic reticulum membrane. B-hydroxyacyl-CoA dehydratase (trans-tetradec-2-enoyl-CoA) (EC 4.2.1.134), encoded by PHS1 [YJL097W]. PMID 22345606. KEGG R04740; MetaNetX MNXR97891.
- H+ + NADPH + trans-tetradec-2-enoyl-CoA -> myristoyl-CoA + NADP(+) in the endoplasmic reticulum membrane. trans-2-enoyl-CoA reductase (n-C14:0CoA) (EC 1.3.1.93), encoded by TSC13 [YDL015C]. PMID 22345606. KEGG R03989; MetaNetX MNXR95374.
- malonyl-CoA + H+ + myristoyl-CoA -> CO2 + CoA + 3-oxopalmitoyl-CoA in the endoplasmic reticulum membrane. elongase I (3-oxopalmitoyl-CoA) (EC 2.3.1.199), encoded by ELO1 [YJL196C]. PMID 22345606. MetaNetX MNXR122921.
- H+ + 3-oxopalmitoyl-CoA + NADPH -> NADP(+) + (S)-3-hydroxypalmitoyl-CoA in the endoplasmic reticulum membrane. B-ketoacyl-CoA reductase ((S)-3-hydroxypalmitoyl-CoA) (EC 1.1.1.330), encoded by IFA38 [YBR159W]. PMID 22345606.
- (S)-3-hydroxypalmitoyl-CoA <-> H2O + trans-hexadec-2-enoyl-CoA in the endoplasmic reticulum membrane. B-hydroxyacyl-CoA dehydratase (trans-hexadec-2-enoyl-CoA) (EC 4.2.1.134), encoded by PHS1 [YJL097W]. PMID 22345606.
- H+ + NADPH + trans-hexadec-2-enoyl-CoA -> palmitoyl-CoA + NADP(+) in the endoplasmic reticulum membrane. trans-2-enoyl-CoA reductase (n-C16:0CoA) (EC 1.3.1.93), encoded by TSC13 [YDL015C]. PMID 22345606.
- malonyl-CoA + H+ + palmitoyl-CoA -> CO2 + CoA + 3-oxooctadecanoyl-CoA in the endoplasmic reticulum membrane. elongase II (3-oxooctadecanoyl-CoA) (EC 2.3.1.199), encoded by ELO2 [YCR034W]. PMID 22345606. KEGG R07758; MetaNetX MNXR94939.
- H+ + 3-oxooctadecanoyl-CoA + NADPH -> NADP(+) + 3-hydroxyoctadecanoyl-CoA in the endoplasmic reticulum membrane. B-ketoacyl-CoA reductase (3-hydroxyoctadecanoyl-CoA) (EC 1.1.1.330), encoded by IFA38 [YBR159W]. PMID 22345606. KEGG R07759; MetaNetX MNXR103465.
- 3-hydroxyoctadecanoyl-CoA <-> H2O + trans-octadec-2-enoyl-CoA in the endoplasmic reticulum membrane. B-hydroxyacyl-CoA dehydratase (trans-octadec-2-enoyl-CoA) (EC 4.2.1.134), encoded by PHS1 [YJL097W]. PMID 22345606. KEGG R07760; MetaNetX MNXR103466.
- H+ + NADPH + trans-octadec-2-enoyl-CoA -> stearoyl-CoA + NADP(+) in the endoplasmic reticulum membrane. trans-2-enoyl-CoA reductase (n-C18:0CoA) (EC 1.3.1.93), encoded by TSC13 [YDL015C]. PMID 22345606. KEGG R07761; MetaNetX MNXR97895.
- malonyl-CoA + H+ + stearoyl-CoA -> CO2 + CoA + 3-oxoicosanoyl-CoA in the endoplasmic reticulum membrane. elongase II or III (3-oxoicosanoyl-CoA) (EC 2.3.1.199), encoded by ELO2 [YCR034W] or ELO3 [YLR372W]. PMID 22345606. MetaNetX MNXR103450.
- H+ + 3-oxoicosanoyl-CoA + NADPH -> NADP(+) + 3-hydroxyicosanoyl-CoA in the endoplasmic reticulum membrane. B-ketoacyl-CoA reductase (3-hydroxyicosanoyl-CoA) (EC 1.1.1.330), encoded by IFA38 [YBR159W]. PMID 22345606. MetaNetX MNXR103451.
- 3-hydroxyicosanoyl-CoA <-> H2O + trans-icos-2-enoyl-CoA in the endoplasmic reticulum membrane. B-hydroxyacyl-CoA dehydratase (trans-icos-2-enoyl-CoA) (EC 4.2.1.134), encoded by PHS1 [YJL097W]. PMID 22345606.
- H+ + NADPH + trans-icos-2-enoyl-CoA -> icosanoyl-CoA + NADP(+) in the endoplasmic reticulum membrane. trans-2-enoyl-CoA reductase (n-C20:0CoA) (EC 1.3.1.93), encoded by TSC13 [YDL015C]. PMID 22345606.
- malonyl-CoA + H+ + icosanoyl-CoA -> CO2 + CoA + 3-oxodocosanoyl-CoA in the endoplasmic reticulum membrane. elongase II or III (3-oxodocosanoyl-CoA) (EC 2.3.1.199), encoded by ELO2 [YCR034W] or ELO3 [YLR372W]. PMID 22345606.
- H+ + 3-oxodocosanoyl-CoA + NADPH -> NADP(+) + 3-hydroxydocosanoyl-CoA in the endoplasmic reticulum membrane. B-ketoacyl-CoA reductase (3-hydroxydocosanoyl-CoA) (EC 1.1.1.330), encoded by IFA38 [YBR159W]. PMID 22345606. MetaNetX MNXR103455.
- 3-hydroxydocosanoyl-CoA <-> H2O + trans-docos-2-enoyl-CoA in the endoplasmic reticulum membrane. B-hydroxyacyl-CoA dehydratase (trans-docos-2-enoyl-CoA) (EC 4.2.1.134), encoded by PHS1 [YJL097W]. PMID 22345606.
- H+ + NADPH + trans-docos-2-enoyl-CoA -> docosanoyl-CoA + NADP(+) in the endoplasmic reticulum membrane. trans-2-enoyl-CoA reductase (n-C22:0CoA) (EC 1.3.1.93), encoded by TSC13 [YDL015C]. PMID 22345606.
- malonyl-CoA + H+ + docosanoyl-CoA -> CO2 + CoA + 3-oxotetracosanoyl-CoA in the endoplasmic reticulum membrane. elongase II or III (3-oxotetracosanoyl-CoA) (EC 2.3.1.199), encoded by ELO2 [YCR034W] or ELO3 [YLR372W]. PMID 22345606.
- H+ + 3-oxotetracosanoyl-CoA + NADPH -> NADP(+) + 3-hydroxytetracosanoyl-CoA in the endoplasmic reticulum membrane. B-ketoacyl-CoA reductase (3-hydroxytetracosanoyl-CoA) (EC 1.1.1.330), encoded by IFA38 [YBR159W]. PMID 22345606. MetaNetX MNXR118005. MetaNetX ID curated (PR #220)
- 3-hydroxytetracosanoyl-CoA -> H2O + trans-tetracos-2-enoyl-CoA in the endoplasmic reticulum membrane. B-hydroxyacyl-CoA dehydratase (trans-tetracos-2-enoyl-CoA) (EC 4.2.1.134), encoded by PHS1 [YJL097W]. PMID 22345606. MetaNetX MNXR118009. MetaNetX ID curated (PR #220) | rxnDirection curated (PR #227)
- H+ + NADPH + trans-tetracos-2-enoyl-CoA -> tetracosanoyl-CoA + NADP(+) in the endoplasmic reticulum membrane. trans-2-enoyl-CoA reductase (n-C24:0CoA) (EC 1.3.1.93), encoded by TSC13 [YDL015C]. PMID 22345606.
- malonyl-CoA + H+ + tetracosanoyl-CoA -> CO2 + CoA + 3-oxohexacosanoyl-CoA in the endoplasmic reticulum membrane. elongase III (3-oxohexacosanoyl-CoA) (EC 2.3.1.199), encoded by ELO3 [YLR372W]. PMID 22345606. MetaNetX MNXR118002.
- H+ + 3-oxohexacosanoyl-CoA + NADPH -> NADP(+) + (S)-3-hydroxyhexacosanoyl-CoA in the endoplasmic reticulum membrane. B-ketoacyl-CoA reductase ((S)-3-hydroxyhexacosanoyl-CoA) (EC 1.1.1.330), encoded by IFA38 [YBR159W]. PMID 22345606.
- (S)-3-hydroxyhexacosanoyl-CoA <-> H2O + trans-hexacos-2-enoyl-CoA in the endoplasmic reticulum membrane. B-hydroxyacyl-CoA dehydratase (trans-hexacos-2-enoyl-CoA) (EC 4.2.1.134), encoded by PHS1 [YJL097W]. PMID 22345606.
- H+ + NADPH + trans-hexacos-2-enoyl-CoA -> NADP(+) + hexacosanoyl-CoA in the endoplasmic reticulum membrane. trans-2-enoyl-CoA reductase (n-C26:0CoA) (EC 1.3.1.93), encoded by TSC13 [YDL015C]. PMID 22345606. MetaNetX MNXR118013.
- H+ + stearoyl-CoA + oxygen + NADH -> 2 H2O + NAD + oleoyl-CoA in the endoplasmic reticulum membrane. stearoyl-CoA desaturase (n-C18:0CoA -> n-C18:1CoA), ER membrane (EC 1.14.19.1), encoded by OLE1 [YGL055W]. PMID 22345606.
- H+ + palmitoyl-CoA + oxygen + NADH -> 2 H2O + palmitoleoyl-CoA(4-) + NAD in the endoplasmic reticulum membrane. palmitoyl-CoA desaturase (n-C16:0CoA -> n-C16:1CoA), ER membrane (EC 1.14.19.1), encoded by OLE1 [YGL055W]. PMID 22345606.
- H2O + trans-2,cis-9-octadecadienoyl-CoA -> CoA + H+ + (9Z,12Z)-octadecadienoate in the cytoplasm. palmitoyl-CoA hydrolase (EC 3.1.2.-, 3.1.2.2), no gene assigned. KEGG R08177; MetaNetX MNXR99136. metabolites observed in metabolomics data (PR #156)

Genes: ELO1, ELO2, ELO3, IFA38, PHS1, TSC13, OLE1